tRNA charging in an organism or community that the file does not name
Subsystem of iRHx_blood_KO_ppc.smbl (St659/SodalisFBAEvolution), a genome-scale metabolic model of an organism or community that the file does not name. It holds 21 reactions.
The model file names no subsystems; reactions are grouped by the subsystem or pathway that their identifiers have in BiGG, VMH, KEGG or MetaCyc, so a group may be only a fragment of its pathway.

1. Alanyl-tRNA synthetase, EC 6.1.1.7
   L-Alanine + ATP C10H12N5O13P3 + TRNA(Ala) → L-Alanyl-tRNA(Ala) + AMP C10H12N5O7P + Diphosphate  (cytosol)

2. Arginyl-tRNA synthetase, EC 6.1.1.19
   L-Arginine + ATP C10H12N5O13P3 + TRNA(Arg) → AMP C10H12N5O7P + L-Arginyl-tRNA(Arg) + Diphosphate  (cytosol)

3. Asparaginyl-tRNA synthetase, EC 6.1.1.22
   L-Asparagine + ATP C10H12N5O13P3 + TRNA Asn C10H17O10PR2 → AMP C10H12N5O7P + L-Asparaginyl-tRNA(Asn) + Diphosphate  (cytosol)

4. Aspartyl-tRNA synthetase, EC 6.1.1.12, 6.1.1.23
   L-Aspartate + ATP C10H12N5O13P3 + TRNA(Asp) → AMP C10H12N5O7P + L-Aspartyl-tRNA(Asp) + Diphosphate  (cytosol)

5. Cysteinyl-tRNA synthetase, EC 6.1.1.15, 6.1.1.16
   ATP C10H12N5O13P3 + L-Cysteine + TRNA(Cys) → AMP C10H12N5O7P + L-Cysteinyl-tRNA(Cys) + Diphosphate  (cytosol)

6. Glutaminyl-tRNA synthetase, EC 6.1.1.18
   ATP C10H12N5O13P3 + L-Glutamine + TRNA(Gln) → AMP C10H12N5O7P + L-Glutaminyl-tRNA(Gln) + Diphosphate  (cytosol)

7. Glycyl-tRNA synthetase, EC 6.1.1.14
   ATP C10H12N5O13P3 + Glycine + TRNA(Gly) → AMP C10H12N5O7P + Glycyl-tRNA(Gly) + Diphosphate  (cytosol)

8. Histidyl-tRNA synthetase, EC 6.1.1.21
   ATP C10H12N5O13P3 + L-Histidine + TRNA(His) → AMP C10H12N5O7P + L-Histidyl-tRNA(His) + Diphosphate  (cytosol)

9. Isoleucyl-tRNA synthetase, EC 6.1.1.5
   ATP C10H12N5O13P3 + L-Isoleucine + TRNA(Ile) → AMP C10H12N5O7P + L-Isoleucyl-tRNA(Ile) + Diphosphate  (cytosol)

10. Leucyl-tRNA synthetase, EC 6.1.1.4
   ATP C10H12N5O13P3 + L-Leucine + TRNA(Leu) → AMP C10H12N5O7P + L-Leucyl-tRNA(Leu) + Diphosphate  (cytosol)

11. Lysyl-tRNA synthetase, EC 6.1.1.6
   ATP C10H12N5O13P3 + L-Lysine + TRNA(Lys) → AMP C10H12N5O7P + L-Lysine-tRNA (Lys) + Diphosphate  (cytosol)

12. Methionyl-tRNA synthetase, EC 6.1.1.10
   ATP C10H12N5O13P3 + L-Methionine + TRNA(Met) → AMP C10H12N5O7P + L-Methionyl-tRNA (Met) + Diphosphate  (cytosol)

13. Methionyl-tRNA formyltransferase, EC 2.1.2.9
   10-Formyltetrahydrofolate + L-Methionyl-tRNA (Met) → N-Formylmethionyl-tRNA + H+ + 5,6,7,8-Tetrahydrofolate  (cytosol)

14. Phenylalanyl-tRNA synthetase, EC 6.1.1.20
   ATP C10H12N5O13P3 + L-Phenylalanine + TRNA(Phe) → AMP C10H12N5O7P + L-Phenylalanyl-tRNA(Phe) + Diphosphate  (cytosol)

15. Prolyl-tRNA synthetase, EC 6.1.1.15
   ATP C10H12N5O13P3 + L-Proline + TRNA(Pro) → AMP C10H12N5O7P + Diphosphate + L-Prolyl-tRNA(Pro)  (cytosol)

16. Seryl-tRNA synthetase, EC 6.1.1.11
   ATP C10H12N5O13P3 + L-Serine + TRNA(Ser) → AMP C10H12N5O7P + Diphosphate + L-Seryl-tRNA(Ser)  (cytosol)

17. Seryl-tRNA synthetase (selenocystein), EC 6.1.1.11
   ATP C10H12N5O13P3 + L-Serine + TRNA(SeCys) → AMP C10H12N5O7P + Diphosphate + L-Seryl-tRNA(Sec)  (cytosol)

18. Threonyl-tRNA synthetase, EC 6.1.1.3
   ATP C10H12N5O13P3 + L-Threonine + TRNA(Thr) → AMP C10H12N5O7P + Diphosphate + L-Threonyl-tRNA(Thr)  (cytosol)

19. Tryptophanyl-tRNA synthetase, EC 6.1.1.2
   ATP C10H12N5O13P3 + TRNA(Trp) + L-Tryptophan → AMP C10H12N5O7P + Diphosphate + L-Tryptophanyl-tRNA(Trp)  (cytosol)

20. Tyrosyl-tRNA synthetase, EC 6.1.1.1
   ATP C10H12N5O13P3 + TRNA(Tyr) + L-Tyrosine → AMP C10H12N5O7P + Diphosphate + L-Tyrosyl-tRNA(Tyr)  (cytosol)

21. Valyl-tRNA synthetase, EC 6.1.1.9
   ATP C10H12N5O13P3 + TRNA(Val) + L-Valine → AMP C10H12N5O7P + Diphosphate + L-Valyl-tRNA(Val)  (cytosol)